AGORA2 Streptococcus agalactiae GB00984: Butanoate metabolism
Organism: Streptococcus agalactiae GB00984
5 reactions and 10 genes.

- (S)-2-Acetolactate + proton -> (R)-Acetoin + Carbon dioxide in the cytosol. acetolactate decarboxylase (EC 4.1.1.5), encoded by WP_000005484.1 or SAG0375_RS120570.
- (R)-Acetoin + Coenzyme A + Nicotinamide adenine dinucleotide <-> Acetaldehyde + Acetyl-CoA + proton + Nicotinamide adenine dinucleotide - reduced in the cytosol. acetoin dehydrogenase complex (EC 2.3.1.190), encoded by SAG0375_RS112330 and SAG0375_RS112325 and SAG0375_RS112320 and SAG0375_RS112315.
- R R 2 3 Butanediol + Nicotinamide adenine dinucleotide <-> (R)-Acetoin + proton + Nicotinamide adenine dinucleotide - reduced in the cytosol. R R butanediol dehydrogenase (EC 1.1.1.4), encoded by SAG0375_RS115470.
- Acetoacetyl-CoA + proton + Nicotinamide adenine dinucleotide phosphate - reduced -> (S)-3-hydroxybutanoyl-CoA(4-) + Nicotinamide adenine dinucleotide phosphate in the cytosol. acetoacetyl-CoA reductase reversible, encoded by (SAG0375_RS113870 or WP_000153115.1) or (SAG0375_RS113870 or WP_000153115.1).
- Water + Nicotinamide adenine dinucleotide + Succinic semialdehyde <-> 2 proton + Nicotinamide adenine dinucleotide - reduced + Succinate in the cytosol. succinate-semialdehyde dehydrogenase (NAD), reversible (EC 1.2.1.16, 1.2.1.24), encoded by SAG0375_RS120475.